Pathway: Metabolic pathways - Xanthomonas euvesicatoria pv. vesicatoria (part 7 of 8)
KEGG pathway xcv01100
Organism: Xanthomonas euvesicatoria pv. vesicatoria (Prokaryotes > Bacteria > other Gammaproteobacteria > Xanthomonas)
Genes are placed on KEGG's reference pathway by orthology. The organism may not use every step.

Further reactions:
- 2-Polyprenyl-3-methyl-6-methoxy-1,4-benzoquinone <=> 2-Polyprenyl-3-methyl-5-hydroxy-6-methoxy-1,4-benzoquinone. 2-Polyprenyl-3-methyl-6-methoxy-1,4-benzoquinone + Reduced acceptor + Oxygen <=> 2-Polyprenyl-3-methyl-5-hydroxy-6-methoxy-1,4-benzoquinone + Acceptor + H2O (R08775, EC 1.14.13.-). Catalysed by 3-demethoxyubiquinol 3-hydroxylase: ubif; 3-demethoxyubiquinol 3-hydroxylase: XCV0522.
- Links Ubiquinol and Ubiquinone. 2 Ubiquinol + Oxygen + 4 H+ <=> 2 Ubiquinone + 2 H2O + 4 H+ (R11325, EC 7.1.1.7). Catalysed by cytochrome bd ubiquinol oxidase subunit I: cydA (XCV2535), XCV3129, cioA (XCV3854); cytochrome bd ubiquinol oxidase subunit II: cydB (XCV2536), XCV3128, cioB (XCV3855).
- Links Ubiquinol and Ubiquinone. 2 Ubiquinol + Oxygen + 8 H+ <=> 2 Ubiquinone + 2 H2O + 8 H+ (R11335, EC 7.1.1.3). Catalysed by cytochrome o ubiquinol oxidase subunit II: cyoA (XCV1307); cytochrome o ubiquinol oxidase subunit I: cyoB (XCV1308).
- L-Homocysteine <=> L-Methionine. S-Methyl-L-methionine + L-Homocysteine <=> 2 L-Methionine (R11063, EC 2.1.1.10). Catalysed by homocysteine S-methyltransferase: mmuM (XCV1449).
- meso-2,6-Diaminoheptanedioate <=> UDP-N-acetylmuramoyl-L-alanyl-gamma-D-glutamyl-meso-2,6-diaminopimelate. ATP + UDP-N-acetylmuramoyl-L-alanyl-D-glutamate + meso-2,6-Diaminoheptanedioate <=> ADP + Orthophosphate + UDP-N-acetylmuramoyl-L-alanyl-gamma-D-glutamyl-meso-2,6-diaminopimelate (R02788, EC 6.3.2.13). Catalysed by UDP-N-acetylmuramoyl-L-alanyl-D-glutamate--2,6-diaminopimelate ligase: murE (XCV0826).
- UDP-N-acetylmuramoyl-L-alanyl-gamma-D-glutamyl-meso-2,6-diaminopimelate <=> UDP-N-acetylmuramoyl-L-alanyl-D-glutamyl-6-carboxy-L-lysyl-D-alanyl-D-alanine. ATP + UDP-N-acetylmuramoyl-L-alanyl-gamma-D-glutamyl-meso-2,6-diaminopimelate + D-Alanyl-D-alanine <=> ADP + Orthophosphate + UDP-N-acetylmuramoyl-L-alanyl-D-glutamyl-6-carboxy-L-lysyl-D-alanyl-D-alanine (R04617, EC 6.3.2.10). Catalysed by UDP-N-acetylmuramoyl-tripeptide--D-alanyl-D-alanine ligase: murF (XCV0827).
- UDP-N-acetylmuramoyl-L-alanyl-D-glutamyl-6-carboxy-L-lysyl-D-alanyl-D-alanine <=> Undecaprenyl-diphospho-N-acetylmuramoyl-L-alanyl-D-glutamyl-meso-2,6-diaminopimeloyl-D-alanyl-D-alanine. UDP-N-acetylmuramoyl-L-alanyl-D-glutamyl-6-carboxy-L-lysyl-D-alanyl-D-alanine + di-trans,poly-cis-Undecaprenyl phosphate <=> UMP + Undecaprenyl-diphospho-N-acetylmuramoyl-L-alanyl-D-glutamyl-meso-2,6-diaminopimeloyl-D-alanyl-D-alanine (R05630, EC 2.7.8.13). Catalysed by phospho-N-acetylmuramoyl-pentapeptide-transferase: mraY (XCV0828).
- Undecaprenyl-diphospho-N-acetylmuramoyl-L-alanyl-D-glutamyl-meso-2,6-diaminopimeloyl-D-alanyl-D-alanine <=> Undecaprenyl-diphospho-N-acetylmuramoyl-(N-acetylglucosamine)-L-alanyl-D-glutamyl-meso-2,6-diaminopimeloyl-D-alanyl-D-alanine. Undecaprenyl-diphospho-N-acetylmuramoyl-L-alanyl-D-glutamyl-meso-2,6-diaminopimeloyl-D-alanyl-D-alanine + UDP-N-acetyl-alpha-D-glucosamine <=> Undecaprenyl-diphospho-N-acetylmuramoyl-(N-acetylglucosamine)-L-alanyl-D-glutamyl-meso-2,6-diaminopimeloyl-D-alanyl-D-alanine + UDP (R05032, EC 2.4.1.227). Catalysed by UDP-N-acetylglucosamine--N-acetylmuramyl-(pentapeptide) pyrophosphoryl-undecaprenol N-acetylglucosamine transferase: murG (XCV0830).
- UDP-glucose <=> D-Glucose 1-phosphate. UDP-glucose + H2O <=> UMP + D-Glucose 1-phosphate (R00287, EC 3.6.1.9). Catalysed by nucleoside triphosphate diphosphatase: XCV3199.
- Sucrose <=> D-Glucose + D-Fructose. Sucrose + H2O <=> D-Fructose + D-Glucose (R00801, EC 3.2.1.20). Catalysed by alpha-glucosidase: XCV2800, aglA (XCV2803), XCV3431.
- Sucrose <=> D-Fructose. Sucrose + Amylose <=> D-Fructose + Amylose (R01823, EC 2.4.1.4). Catalysed by amylosucrase: suh (XCV3618).
- alpha,alpha-Trehalose <=> D-Glucose. alpha,alpha-Trehalose + H2O <=> 2 D-Glucose (R00010, EC 3.2.1.28). Catalysed by alpha,alpha-trehalase: treA (XCV0660).
- UDP-glucose <=> alpha,alpha'-Trehalose 6-phosphate. UDP-glucose + alpha-D-Glucose 6-phosphate <=> UDP + alpha,alpha'-Trehalose 6-phosphate (R02737, EC 2.4.1.15). Catalysed by trehalose 6-phosphate synthase: ostA2 (XCV3336).
- alpha,alpha'-Trehalose 6-phosphate <=> alpha,alpha-Trehalose. alpha,alpha'-Trehalose 6-phosphate + H2O <=> alpha,alpha-Trehalose + Orthophosphate (R02778, EC 3.1.3.12). Catalysed by trehalose 6-phosphate phosphatase: ostB (XCV3334).
- UDP-glucose <=> Cellulose. UDP-glucose + Cellulose <=> UDP + Cellulose (R02889, EC 2.4.1.12). Catalysed by cellulose synthase (UDP-forming): bcsA (XCV3644).
- Cellobiose <=> D-Glucose. Cellobiose + H2O <=> 2 D-Glucose (R00306, EC 3.2.1.21). Catalysed by beta-glucosidase: bglS, celD, XCV3211, bglX, XCV4337.
- Cellulose <=> Cellodextrin. Cellulose + H2O <=> Cellulose + Cellodextrin (R11307, EC 3.2.1.4). Catalysed by endoglucanase: egl1 (XCV0029), egl2 (XCV0031), egl3 (XCV0033), XCV0358, engXCA (XCV0670), egl4 (XCV2704).
- Cellodextrin <=> Cellobiose. Cellodextrin + (n-2) H2O <=> (n-2) D-Glucose + Cellobiose (R02887, EC 3.2.1.21). Catalysed by beta-glucosidase: bglS, celD, XCV3211, bglX, XCV4337.
- Cellodextrin <=> Cellobiose (R11308, EC 3.2.1.4). Catalysed by endoglucanase: egl1, egl2, egl3, XCV0358, engXCA, egl4.
- beta-D-Glucoside <=> D-Glucose. beta-D-Glucoside + H2O <=> D-Glucose + ROH (R03527, EC 3.2.1.21). Catalysed by beta-glucosidase: bglS, celD, XCV3211, bglX, XCV4337.
- D-Glucuronolactone <=> D-Glucarate. D-Glucuronolactone + NAD+ + 2 H2O <=> D-Glucarate + NADH + H+ (R02957, EC 1.2.1.3). Catalysed by aldehyde dehydrogenase (NAD+): XCV0917, XCV4345.
- L-Arabinono-1,4-lactone <=> L-Arabinonate. L-Arabinono-1,4-lactone + H2O <=> L-Arabinonate (R02526, EC 3.1.1.15). Catalysed by L-arabinonolactonase: XCV1795.
- O-Succinyl-L-homoserine <=> 2-Oxobutanoate. O-Succinyl-L-homoserine + H2O <=> 2-Oxobutanoate + Succinate + Ammonia (R00999, EC 2.5.1.48). Catalysed by cystathionine gamma-synthase: metB.
- O-Succinyl-L-homoserine <=> L-Homocysteine. O-Succinyl-L-homoserine + Hydrogen sulfide <=> L-Homocysteine + Succinate (R01288, EC 2.5.1.48). Catalysed by cystathionine gamma-synthase: metB.
- Indole-3-acetaldehyde <=> Indole-3-acetate. Indole-3-acetaldehyde + NAD+ + H2O <=> Indole-3-acetate + NADH + H+ (R02678, EC 1.2.1.3). Catalysed by aldehyde dehydrogenase (NAD+): XCV0917, XCV4345.
- (Indol-3-yl)acetamide <=> Indole-3-acetate. (Indol-3-yl)acetamide + H2O <=> Indole-3-acetate + Ammonia (R03096, EC 3.5.1.4). Catalysed by amidase: XCV1030.
- L-Formylkynurenine <=> Formylanthranilate. L-Formylkynurenine + H2O <=> Formylanthranilate + L-Alanine (R03936, EC 3.7.1.3). Catalysed by kynureninase: XCV1642.
- Anthranilate <=> L-Kynurenine. L-Kynurenine + H2O <=> Anthranilate + L-Alanine (R00987, EC 3.7.1.3). Catalysed by kynureninase: XCV1642.
- 3-Hydroxyanthranilate <=> Cinnavalininate. 2 3-Hydroxyanthranilate + 4 Oxygen <=> Cinnavalininate + 2 Superoxide + 2 Hydrogen peroxide + 2 H+ (R02670, EC 1.11.1.21, 1.11.1.6). Catalysed by catalase: katE (XCV1240), srpA (XCV4083), catB (XCV4122); catalase-peroxidase: katG.
- Nicotinate D-ribonucleotide <=> Nicotinate. Nicotinate D-ribonucleotide + Diphosphate + ADP + Orthophosphate <=> Nicotinate + 5-Phospho-alpha-D-ribose 1-diphosphate + ATP + H2O + H+ (R01724, EC 6.3.4.21). Catalysed by nicotinate phosphoribosyltransferase: pncB (XCV3647).
- Nicotinate D-ribonucleotide <=> Deamino-NAD+. Deamino-NAD+ + H2O <=> AMP + Nicotinate D-ribonucleotide (R03004, EC 3.6.1.22, 3.6.1.9). Catalysed by NAD+ diphosphatase: XCV0537; nucleoside triphosphate diphosphatase: XCV3199.
- Nicotinate D-ribonucleotide <=> Nicotinate D-ribonucleoside. Nicotinate D-ribonucleotide + H2O <=> Nicotinate D-ribonucleoside + Orthophosphate (R03346, EC 3.1.3.5). Catalysed by 5'-nucleotidase: XCV1637; 5'/3'-nucleotidase: surE.
- NAD+ <=> NADP+. ATP + NAD+ <=> ADP + NADP+ (R00104, EC 2.7.1.23). Catalysed by NAD+ kinase: ppnk (XCV1636).
- NAD+ <=> NADP+. NADPH + NAD+ + H+ <=> NADP+ + NADH + H+ (R13176, EC 7.1.1.1). Catalysed by proton-translocating NAD(P)+ transhydrogenase subunit alpha: XCV0951; proton-translocating NAD(P)+ transhydrogenase subunit beta: XCV0955.
- dGDP <=> dGTP. dGTP + Pyruvate <=> dGDP + Phosphoenolpyruvate (R01858, EC 2.7.1.40). Catalysed by pyruvate kinase: pykA.
- dGDP <=> dGMP. ATP + dGMP <=> ADP + dGDP (R02090, EC 2.7.4.8). Catalysed by guanylate kinase: gmk.
- dCDP <=> dCMP. ATP + dCMP <=> ADP + dCDP (R01665, EC 2.7.4.25). Catalysed by CMP/dCMP kinase: cmk.
- 4-Methyl-2-oxopentanoate <=> L-Leucine. L-Leucine + H2O + NAD+ <=> 4-Methyl-2-oxopentanoate + Ammonia + NADH + H+ (R01088, EC 1.4.1.9). Catalysed by leucine dehydrogenase: ldh.
- Links Enzyme N6-(lipoyl)lysine + 4-Methyl-2-oxopentanoate and [Dihydrolipoyllysine-residue (2-methylpropanoyl)transferase] S-(3-methylbutanoyl)dihydrolipoyllysine. 4-Methyl-2-oxopentanoate + Enzyme N6-(lipoyl)lysine <=> [Dihydrolipoyllysine-residue (2-methylpropanoyl)transferase] S-(3-methylbutanoyl)dihydrolipoyllysine + CO2 (R01702, EC 1.2.4.4). Catalysed by 2-oxoisovalerate dehydrogenase E1 component subunit alpha: XCV0476; 2-oxoisovalerate dehydrogenase E1 component subunit beta: XCV0475.
- 1,4-beta-D-Mannan <=> D-Mannose. 1,4-beta-D-Mannan + (n-1) H2O <=> n D-Mannose (R01332, EC 3.2.1.78). Catalysed by mannan endo-1,4-beta-mannosidase: XCV1826.
- L-Alanine <=> D-Alanine (R00401, EC 5.1.1.1). Catalysed by alanine racemase: alr (XCV3808).
- 4-Guanidinobutanamide <=> 4-Guanidinobutanoate. 4-Guanidinobutanamide + H2O <=> 4-Guanidinobutanoate + Ammonia (R03180, EC 3.5.1.4). Catalysed by amidase: XCV1030.
- L-Arginine <=> D-Arginine (R00567, EC 5.1.1.10). Catalysed by amino-acid racemase: XCV1832.
- Indole <=> L-Tryptophan. L-Serine + Indole <=> L-Tryptophan + H2O (R00674, EC 4.2.1.20). Catalysed by tryptophan synthase alpha chain: trpA; tryptophan synthase beta chain: trpB.
- Pyridoxal phosphate <=> Pyridoxamine phosphate. Pyridoxamine phosphate + H2O + Oxygen <=> Pyridoxal phosphate + Ammonia + Hydrogen peroxide (R00277, EC 1.4.3.5). Catalysed by pyridoxamine 5'-phosphate oxidase: pdxH.
- Pyridoxamine phosphate <=> Pyridoxamine. ATP + Pyridoxamine <=> ADP + Pyridoxamine phosphate (R02493, EC 2.7.1.35). Catalysed by pyridoxine kinase: pdxY.
- D-Gluconic acid <=> D-Glucono-1,5-lactone. D-Glucono-1,5-lactone + H2O <=> D-Gluconic acid (R01519, EC 3.1.1.17). Catalysed by gluconolactonase: gnl, gnl1.
- D-Glucono-1,5-lactone <=> D-Glucose. D-Glucose + Ubiquinone <=> D-Glucono-1,5-lactone + Ubiquinol (R06620, EC 1.1.5.2). Catalysed by quinoprotein glucose dehydrogenase: gcd1 (XCV1673), gcd2 (XCV3337).
- D-Gluconic acid <=> 6-Phospho-D-gluconate. ATP + D-Gluconic acid <=> ADP + 6-Phospho-D-gluconate (R01737, EC 2.7.1.12). Catalysed by gluconokinase: idnK (XCV4297).
- 2-Dehydro-3-deoxy-D-gluconate <=> (4S)-4,6-Dihydroxy-2,5-dioxohexanoate. 2-Dehydro-3-deoxy-D-gluconate + NAD+ <=> (4S)-4,6-Dihydroxy-2,5-dioxohexanoate + NADH + H+ (R01542, EC 1.1.1.127). Catalysed by 2-dehydro-3-deoxy-D-gluconate 5-dehydrogenase: kduD (XCV0153).
- O-Phospho-L-serine <=> L-Cysteine. O-Phospho-L-serine + Hydrogen sulfide <=> L-Cysteine + Orthophosphate (R07274, EC 2.5.1.47). Catalysed by cysteine synthase: cysK, XCV3745.
- Tryptamine <=> Indole-3-acetaldehyde. Tryptamine + H2O + Oxygen <=> Indole-3-acetaldehyde + Ammonia + Hydrogen peroxide (R02173, EC 1.4.3.4). Catalysed by monoamine oxidase: XCV3541.
- Thymidine <=> dTMP. ATP + Thymidine <=> ADP + dTMP (R01567, EC 2.7.1.21). Catalysed by thymidine kinase: tdk (XCV4384).
- dTTP <=> dTMP. dTTP + H2O <=> dTMP + Diphosphate (R11323, EC 3.6.1.9, 3.6.1.-). Catalysed by nucleoside triphosphate diphosphatase: XCV3199; nucleoside triphosphate pyrophosphatase: XCV1140, XCV2928.
- dTMP <=> Thymine. dTMP + H2O <=> Thymine + 2-Deoxy-D-ribose 1-phosphate (R12956, EC 3.2.2.10). Catalysed by pyrimidine/purine-5'-nucleotide nucleosidase: XCV2822.
- Thymidine <=> dTMP. dTMP + H2O <=> Thymidine + Orthophosphate (R01569, EC 3.1.3.5). Catalysed by 5'-nucleotidase: XCV1637; 5'/3'-nucleotidase: surE.
- 7,8-Diaminononanoate <=> 8-Amino-7-(carboxyamino)nonanoate. 7,8-Diaminononanoate + CO2 <=> 8-Amino-7-(carboxyamino)nonanoate (R12933, EC 6.3.3.3). Catalysed by dethiobiotin synthetase: bioD.
- 3-Hydroxypimeloyl-CoA <=> 3-Oxopimeloyl-CoA. 3-Hydroxypimeloyl-CoA + NAD+ <=> 3-Oxopimeloyl-CoA + NADH + H+ (R05305, EC 1.1.1.35). Catalysed by 3-hydroxyacyl-CoA dehydrogenase / enoyl-CoA hydratase / 3-hydroxybutyryl-CoA epimerase: fadB; 3-hydroxyacyl-CoA dehydrogenase: fadB.
- 3-Oxopimeloyl-CoA <=> Glutaryl-CoA. 3-Oxopimeloyl-CoA + CoA <=> Glutaryl-CoA + Acetyl-CoA (R05586, EC 2.3.1.16). Catalysed by acetyl-CoA acyltransferase: fadA.
- Biotin <=> Biotinyl-5'-AMP. ATP + Biotin <=> Diphosphate + Biotinyl-5'-AMP (R01074, EC 6.3.4.15). Catalysed by BirA family transcriptional regulator, biotin operon repressor / biotin---[acetyl-CoA-carboxylase] ligase: birA (XCV4110).
- Biotinyl-5'-AMP <=> Holo-[carboxylase]. Biotinyl-5'-AMP + Apo-[carboxylase] <=> AMP + Holo-[carboxylase] (R05145, EC 6.3.4.15). Catalysed by BirA family transcriptional regulator, biotin operon repressor / biotin---[acetyl-CoA-carboxylase] ligase: birA.
- Allantoate <=> (S)-Ureidoglycine. Allantoate + H2O <=> (S)-Ureidoglycine + Ammonia + CO2 (R02423, EC 3.5.3.9). Catalysed by allantoate deiminase: XCV0309.
- HCO3- <=> CO2. HCO3- + H+ <=> CO2 + H2O (R10092, EC 4.2.1.1). Catalysed by carbonic anhydrase: cynT1 (XCV1519), cynT2 (XCV1621), XCV1646; carbonic anhydrase: ecaA (XCV4165).
- (S)-Ureidoglycine <=> Glycine. (S)-Ureidoglycine + Glyoxylate <=> Glycine + Oxalureate (R10908, EC 2.6.1.112). Catalysed by (S)-ureidoglycine---glyoxylate transaminase: XCV0308.
- alpha-Maltose 1-phosphate <=> Amylose. alpha-Maltose 1-phosphate + Amylose(n) <=> Orthophosphate + Amylose(n+2) (R09994, EC 2.4.99.16). Catalysed by starch synthase (maltosyl-transferring): XCV0139.
- Starch <=> Dextrin. Starch <=> Dextrin + Maltose (R02112, EC 3.2.1.1). Catalysed by alpha-amylase: XCV0849, XCV0850; maltose alpha-D-glucosyltransferase / alpha-amylase: XCV0140.
- Maltodextrin <=> Maltose. Maltodextrin + H2O <=> Maltose (R11262, EC 3.2.1.1). Catalysed by alpha-amylase: XCV0849, XCV0850; maltose alpha-D-glucosyltransferase / alpha-amylase: XCV0140.
- Maltose <=> D-Glucose. Maltose + H2O <=> 2 D-Glucose (R00028, EC 3.2.1.20). Catalysed by alpha-glucosidase: XCV2800, aglA, XCV3431.
- Maltose <=> alpha,alpha-Trehalose (R01557, EC 5.4.99.16). Catalysed by maltose alpha-D-glucosyltransferase / alpha-amylase: XCV0140.
- Maltose <=> D-Glucose. Amylose + n D-Glucose <=> n Maltose (R05196, EC 2.4.1.25). Catalysed by 4-alpha-glucanotransferase: malQ.
- S-Adenosyl-L-homocysteine <=> S-Inosyl-L-homocysteine. S-Adenosyl-L-homocysteine + H2O <=> S-Inosyl-L-homocysteine + Ammonia (R00193, EC 3.5.4.28). Catalysed by 5-methylthioadenosine/S-adenosylhomocysteine deaminase: XCV2575.
- 7,8-Dihydrobiopterin <=> Biopterin. 7,8-Dihydrobiopterin + NADP+ <=> Biopterin + NADPH + H+ (R12644, EC 1.5.1.33). Catalysed by pteridine reductase: XCV0748.
- Tetrahydrobiopterin <=> Biopterin. Tetrahydrobiopterin + 2 NADP+ <=> Biopterin + 2 NADPH + 2 H+ (R01812, EC 1.5.1.33). Catalysed by pteridine reductase: XCV0748.
- Tetrahydrobiopterin <=> 4a-Hydroxytetrahydrobiopterin. L-Phenylalanine + Tetrahydrobiopterin + Oxygen <=> L-Tyrosine + 4a-Hydroxytetrahydrobiopterin (R07211, EC 1.14.16.1). Catalysed by phenylalanine-4-hydroxylase: phhA.
- 4a-Hydroxytetrahydrobiopterin <=> Dihydrobiopterin. 4a-Hydroxytetrahydrobiopterin <=> Dihydrobiopterin + H2O (R04734, EC 4.2.1.96). Catalysed by 4a-hydroxytetrahydrobiopterin dehydratase: phhb (XCV2428).
- Tetrahydrobiopterin <=> 7,8-Dihydrobiopterin. Tetrahydrobiopterin + NADP+ <=> 7,8-Dihydrobiopterin + NADPH + H+ (R11765, EC 1.5.1.3, 1.5.1.33). Catalysed by dihydrofolate reductase: folA; pteridine reductase: XCV0748.
- Naringenin <=> Naringenin 7-O-beta-D-glucoside. Naringenin 7-O-beta-D-glucoside + H2O <=> Naringenin + beta-D-Glucose (R13081, EC 3.2.1.21). Catalysed by beta-glucosidase: bglS, celD, XCV3211, bglX, XCV4337.
- Tyramine <=> 4-Hydroxyphenylacetaldehyde. Tyramine + H2O + Oxygen <=> 4-Hydroxyphenylacetaldehyde + Ammonia + Hydrogen peroxide (R02382, EC 1.4.3.4). Catalysed by monoamine oxidase: XCV3541.
- (S)-4-Hydroxymandelonitrile <=> Dhurrin. Dhurrin + H2O <=> (S)-4-Hydroxymandelonitrile + beta-D-Glucose (R10035, EC 3.2.1.21). Catalysed by beta-glucosidase: bglS, celD, XCV3211, bglX, XCV4337.
- N-Acylsphingosine <=> Glucosylceramide. Glucosylceramide + H2O <=> D-Glucose + N-Acylsphingosine (R01498, EC 3.2.1.45). Catalysed by glucosylceramidase: XCV1202.
- Reduced FMN <=> FMN. Reduced FMN + NADP+ <=> FMN + NADPH + H+ (R05706, EC 1.5.1.38). Catalysed by FMN reductase: XCV0343.
- Formaldehyde <=> S-(Hydroxymethyl)glutathione. Glutathione + Formaldehyde <=> S-(Hydroxymethyl)glutathione (R06982, EC 4.4.1.22). Catalysed by S-(hydroxymethyl)glutathione synthase: XCV0789.
- S-(Hydroxymethyl)glutathione <=> S-Formylglutathione. S-(Hydroxymethyl)glutathione + NAD+ <=> S-Formylglutathione + NADH + H+ (R06983, EC 1.1.1.284). Catalysed by S-(hydroxymethyl)glutathione dehydrogenase / alcohol dehydrogenase: XCV0713, XCV0788.
- S-Formylglutathione <=> Formate. S-Formylglutathione + H2O <=> Formate + Glutathione (R00527, EC 3.1.2.12). Catalysed by S-formylglutathione hydrolase: XCV0790.
- (GalNAc)2 (GlcA)1 (S)2 <=> DWA-2. G12336 + H2O <=> DWA-2 + N-Acetylgalactosamine 4-sulfate (R07825, EC 3.2.1.35). Catalysed by hyaluronoglucosaminidase: XCV4043.
- Molybdoenzyme molybdenum cofactor <=> Guanylyl molybdenum cofactor. Molybdoenzyme molybdenum cofactor + GTP <=> Guanylyl molybdenum cofactor + Diphosphate (R11581, EC 2.7.7.77). Catalysed by molybdenum cofactor guanylyltransferase: XCV2084.
- Molybdoenzyme molybdenum cofactor <=> Cytidylyl molybdenum cofactor. Molybdoenzyme molybdenum cofactor + CTP <=> Cytidylyl molybdenum cofactor + Diphosphate (R11582, EC 2.7.7.76). Catalysed by molybdenum cofactor cytidylyltransferase: XCV3042.
- Dopamine <=> 3,4-Dihydroxyphenylacetaldehyde. Dopamine + H2O + Oxygen <=> 3,4-Dihydroxyphenylacetaldehyde + Ammonia + Hydrogen peroxide (R04300, EC 1.4.3.4). Catalysed by monoamine oxidase: XCV3541.
- 3-Methoxytyramine <=> 3-Methoxy-4-hydroxyphenylacetaldehyde. 3-Methoxytyramine + H2O + Oxygen <=> 3-Methoxy-4-hydroxyphenylacetaldehyde + Hydrogen peroxide + Ammonia (R04890, EC 1.4.3.4). Catalysed by monoamine oxidase: XCV3541.
- Propanoate <=> Propanoyl-CoA. ATP + Propanoate + CoA <=> AMP + Diphosphate + Propanoyl-CoA (R00925, EC 6.2.1.1). Catalysed by acetyl-CoA synthetase: acsA.
- D-Tagatose 6-phosphate <=> D-Tagatose 1,6-bisphosphate. D-Tagatose 6-phosphate + ATP <=> D-Tagatose 1,6-bisphosphate + ADP (R03236, EC 2.7.1.11). Catalysed by ATP-dependent phosphofructokinase / diphosphate-dependent phosphofructokinase: pfkA.
- myo-Inositol 4-phosphate <=> myo-Inositol. myo-Inositol 4-phosphate + H2O <=> myo-Inositol + Orthophosphate (R01186, EC 3.1.3.25). Catalysed by myo-inositol-1(or 4)-monophosphatase: suhB.
- N-Carbamoylputrescine <=> Putrescine. N-Carbamoylputrescine + H2O <=> Putrescine + CO2 + Ammonia (R01152, EC 3.5.1.53). Catalysed by N-carbamoylputrescine amidase: XCV2501.
- 4-Aminobutyraldehyde <=> 4-Aminobutanoate. 4-Aminobutyraldehyde + NADP+ + H2O <=> 4-Aminobutanoate + NADPH + H+ (R01986, EC 1.2.1.3). Catalysed by aldehyde dehydrogenase (NAD+): XCV0917, XCV4345.
- 4-Aminobutyraldehyde <=> 4-Aminobutanoate. 4-Aminobutyraldehyde + NAD+ + H2O <=> 4-Aminobutanoate + NADH + H+ (R02549, EC 1.2.1.3). Catalysed by aldehyde dehydrogenase (NAD+): XCV0917, XCV4345.
- Putrescine <=> 4-Aminobutyraldehyde. Putrescine + Pyruvate <=> 4-Aminobutyraldehyde + L-Alanine (R08714, EC 2.6.1.113). Catalysed by putrescine---pyruvate transaminase: XCV2655.
- L-Noradrenaline <=> 3,4-Dihydroxymandelaldehyde. L-Noradrenaline + H2O + Oxygen <=> 3,4-Dihydroxymandelaldehyde + Ammonia + Hydrogen peroxide (R02532, EC 1.4.3.4). Catalysed by monoamine oxidase: XCV3541.
- 3,4-Dihydroxymandelaldehyde <=> L-Adrenaline. L-Adrenaline + H2O + Oxygen <=> 3,4-Dihydroxymandelaldehyde + Methylamine + Hydrogen peroxide (R02919, EC 1.4.3.4). Catalysed by monoamine oxidase: XCV3541.
- L-Metanephrine <=> 3-Methoxy-4-hydroxyphenylglycolaldehyde. L-Metanephrine + H2O + Oxygen <=> 3-Methoxy-4-hydroxyphenylglycolaldehyde + Hydrogen peroxide + Methylamine (R04894, EC 1.4.3.4). Catalysed by monoamine oxidase: XCV3541.
- 3,4-Dihydroxymandelaldehyde <=> 3,4-Dihydroxyphenylethyleneglycol. 3,4-Dihydroxyphenylethyleneglycol + NAD+ <=> 3,4-Dihydroxymandelaldehyde + NADH + H+ (R04880, EC 1.1.1.1). Catalysed by alcohol dehydrogenase: XCV2333; S-(hydroxymethyl)glutathione dehydrogenase / alcohol dehydrogenase: XCV0713, XCV0788.
- L-Normetanephrine <=> 3-Methoxy-4-hydroxyphenylglycolaldehyde. L-Normetanephrine + H2O + Oxygen <=> 3-Methoxy-4-hydroxyphenylglycolaldehyde + Ammonia + Hydrogen peroxide (R04893, EC 1.4.3.4). Catalysed by monoamine oxidase: XCV3541.
- Creatinine <=> N-Methylhydantoin. Creatinine + H2O <=> N-Methylhydantoin + Ammonia (R02922, EC 3.5.4.21). Catalysed by cytosine/creatinine deaminase: XCV0694.
- L-Glutamate 5-semialdehyde <=> L-Glutamate. L-Glutamate 5-semialdehyde + NAD+ + H2O <=> L-Glutamate + NADH + H+ (R00245, EC 1.2.1.88). Catalysed by RHH-type transcriptional regulator, proline utilization regulon repressor / proline dehydrogenase / delta 1-pyrroline-5-carboxylate dehydrogenase: putA.
- 3'-Phosphoadenylyl sulfate <=> Adenylyl sulfate. 3'-Phosphoadenylyl sulfate + H2O <=> Adenylyl sulfate + Orthophosphate (R00508, EC 3.1.3.7). Catalysed by 3'(2'), 5'-bisphosphate nucleotidase: cysQ (XCV3200).
- Parapyruvate <=> Pyruvate. Parapyruvate <=> 2 Pyruvate (R00008, EC 4.1.3.17). Catalysed by 4-hydroxy-4-methyl-2-oxoglutarate aldolase: XCV4253.
- D-Galactose <=> D-Galactono-1,4-lactone. D-Galactose + NAD+ <=> D-Galactono-1,4-lactone + NADH + H+ (R01094, EC 1.1.1.48). Catalysed by D-galactose 1-dehydrogenase: XCV0847.
- D-Galactose <=> D-Galactono-1,4-lactone. D-Galactose + NADP+ <=> D-Galactono-1,4-lactone + NADPH + H+ (R01097, EC 1.1.1.48). Catalysed by D-galactose 1-dehydrogenase: XCV0847.
- UDP-L-arabinose <=> UDP-L-arabinofuranose (R09009, EC 5.4.99.9). Catalysed by UDP-galactopyranose mutase: glf.
- Arabinan <=> L-Arabinose. Arabinan + H2O <=> Arabinan + L-Arabinose (R01762, EC 3.2.1.55). Catalysed by alpha-L-arabinofuranosidase: XCV1335.
- Lactose <=> alpha-D-Glucose + D-Galactose. Lactose + H2O <=> alpha-D-Glucose + D-Galactose (R01678, EC 3.2.1.23). Catalysed by beta-galactosidase: XCV1359, bga2 (XCV4356).
- sn-Glycerol 3-phosphate <=> Glycerone phosphate. sn-Glycerol 3-phosphate + NAD+ <=> Glycerone phosphate + NADH + H+ (R00842, EC 1.1.1.94). Catalysed by glycerol-3-phosphate dehydrogenase (NAD(P)+): XCV0207.
- sn-Glycerol 3-phosphate <=> Glycerone phosphate. sn-Glycerol 3-phosphate + NADP+ <=> Glycerone phosphate + NADPH + H+ (R00844, EC 1.1.1.94). Catalysed by glycerol-3-phosphate dehydrogenase (NAD(P)+): XCV0207.
- sn-Glycerol 3-phosphate <=> Glycerol. ATP + Glycerol <=> ADP + sn-Glycerol 3-phosphate (R00847, EC 2.7.1.30). Catalysed by glycerol kinase: glpK (XCV0372).
- sn-Glycerol 3-phosphate <=> Glycerone phosphate. sn-Glycerol 3-phosphate + FAD <=> Glycerone phosphate + FADH2 (R00848, EC 1.1.5.3). Catalysed by glycerol-3-phosphate dehydrogenase: glpD (XCV0374).
- 1-Organyl-2-lyso-sn-glycero-3-phosphocholine <=> 1-Radyl-2-acyl-sn-glycero-3-phosphocholine. 1-Radyl-2-acyl-sn-glycero-3-phosphocholine + H2O <=> 1-Organyl-2-lyso-sn-glycero-3-phosphocholine + Carboxylate (R07387, EC 3.1.1.4). Catalysed by phospholipase A1/A2: pldA.
- 1,2-Diacyl-sn-glycerol <=> Phosphatidate. ATP + 1,2-Diacyl-sn-glycerol <=> ADP + Phosphatidate (R02240, EC 2.7.1.107). Catalysed by diacylglycerol kinase (ATP): dgkA (XCV0890).
- N-Acetyl-D-glucosamine 6-phosphate <=> D-Glucosamine 6-phosphate. N-Acetyl-D-glucosamine 6-phosphate + H2O <=> D-Glucosamine 6-phosphate + Acetate (R02059, EC 3.5.1.25). Catalysed by N-acetylglucosamine-6-phosphate deacetylase: nagA (XCV0771).
- 3-(Methylthio)propanoate <=> 1,2-Dihydroxy-5-(methylthio)pent-1-en-3-one. 1,2-Dihydroxy-5-(methylthio)pent-1-en-3-one + Oxygen <=> 3-(Methylthio)propanoate + Formate + CO (R07363, EC 1.13.11.53). Catalysed by 1,2-dihydroxy-3-keto-5-methylthiopentene dioxygenase: XCV1885.
- Phytic acid <=> D-myo-Inositol 1,2,4,5,6-pentakisphosphate. Phytic acid + H2O <=> D-myo-Inositol 1,2,4,5,6-pentakisphosphate + Orthophosphate (R03371, EC 3.1.3.8). Catalysed by 3-phytase: XCV2701.
- Phytic acid <=> Inositol 1,2,3,5,6-pentakisphosphate. Phytic acid + H2O <=> Inositol 1,2,3,5,6-pentakisphosphate + Orthophosphate (R03372, EC 3.1.3.26). Catalysed by 4-phytase / acid phosphatase: appA, XCV4225.
- Globotriaosylceramide <=> Globoside. H2O + Globoside <=> N-Acetyl-D-galactosamine + Globotriaosylceramide (R05963, EC 3.2.1.52). Catalysed by hexosaminidase: nahA.
- GM3 <=> GM2. GM2 + H2O <=> GM3 + N-Acetyl-D-galactosamine (R06004, EC 3.2.1.52). Catalysed by hexosaminidase: nahA.
- Pectate <=> D-Galacturonate. Pectate + H2O <=> D-Galacturonate + Pectate (R01982, EC 3.2.1.15). Catalysed by polygalacturonase: pgl, XCV2571.
- Pectate <=> 4-(4-Deoxy-alpha-D-gluc-4-enuronosyl)-D-galacturonate. Pectate <=> 4-(4-Deoxy-alpha-D-gluc-4-enuronosyl)-D-galacturonate + Pectate (R02361, EC 4.2.2.2). Catalysed by pectate lyase: XCV2569, pel1 (XCV3132), pel2 (XCV3687).
- 5-Dehydro-4-deoxy-D-glucuronate <=> (4S)-4,6-Dihydroxy-2,5-dioxohexanoate (R04383, EC 5.3.1.17). Catalysed by 4-deoxy-L-threo-5-hexosulose-uronate ketol-isomerase: kduI (XCV0152).
- Ethanolamine <=> Acetaldehyde. Ethanolamine <=> Acetaldehyde + Ammonia (R00749, EC 4.3.1.7). Catalysed by ethanolamine ammonia-lyase large subunit: eutA (XCV2563); ethanolamine ammonia-lyase small subunit: eutC (XCV2564).
- CDP-diacylglycerol <=> Phosphatidylglycerophosphate. CDP-diacylglycerol + sn-Glycerol 3-phosphate <=> CMP + Phosphatidylglycerophosphate (R01801, EC 2.7.8.5). Catalysed by CDP-diacylglycerol---glycerol-3-phosphate 3-phosphatidyltransferase: pgsA (XCV0548), pgsA (XCV2260).
- Cardiolipin <=> Phosphatidylglycerol. 2 Phosphatidylglycerol <=> Cardiolipin + Glycerol (R07390, EC 2.7.8.-). Catalysed by cardiolipin synthase A/B: cls (XCV0015), cls (XCV4251), cls (XCV4412).
- Cardiolipin <=> Phosphatidylglycerol. Phosphatidylglycerol + Phosphatidylethanolamine <=> Cardiolipin + Ethanolamine (R11062, EC 2.7.8.-). Catalysed by cardiolipin synthase C: cls (XCV3026).
- D-Glucose 6-phosphate <=> D-Glucose. ATP + D-Glucose <=> ADP + D-Glucose 6-phosphate (R00299, EC 2.7.1.2). Catalysed by glucokinase: glk1, glk2, glk3.
- D-Glucose 6-phosphate <=> D-Fructose 6-phosphate (R00771, EC 5.3.1.9). Catalysed by glucose-6-phosphate isomerase: pgi.
- Lactosylceramide <=> Glucosylceramide. Lactosylceramide + H2O <=> Glucosylceramide + D-Galactose (R03355, EC 3.2.1.23). Catalysed by beta-galactosidase: XCV1359, bga2.
- Lactosylceramide sulfate <=> Gangliotriaosylceramide-II3 sulfate. Gangliotriaosylceramide-II3 sulfate + H2O <=> Lactosylceramide sulfate + N-Acetyl-D-galactosamine (R12963, EC 3.2.1.52). Catalysed by hexosaminidase: nahA.
- Glutathione <=> Cys-Gly. Glutathione + H2O <=> Cys-Gly + L-Glutamate (R00494, EC 3.4.19.13). Catalysed by gamma-glutamyltranspeptidase / glutathione hydrolase: ggt2 (XCV2706), XCV3578.
- Cys-Gly <=> Glycine + L-Cysteine. Cys-Gly + H2O <=> L-Cysteine + Glycine (R00899, EC 3.4.11.1). Catalysed by leucyl aminopeptidase: pepA (XCV3681), pepA2 (XCV4080).
- Glutathione <=> (5-L-Glutamyl)-L-amino acid. Glutathione + L-Amino acid <=> Cys-Gly + (5-L-Glutamyl)-L-amino acid (R01262, EC 2.3.2.2). Catalysed by gamma-glutamyltranspeptidase / glutathione hydrolase: ggt2, XCV3578.
- Glutathione <=> R-S-Glutathione. RX + Glutathione <=> Halide + R-S-Glutathione (R03522, EC 2.5.1.18). Catalysed by glutathione S-transferase: gst1 (XCV0931), gst2 (XCV1035), gst3 (XCV1348), gst4 (XCV1518), gst5 (XCV1532), gst6 (XCV2591), gst (XCV2637), XCV3327, XCV3944, gst8 (XCV4464).
- R-S-Glutathione <=> R-S-Cysteinylglycine. R-S-Glutathione + H2O <=> R-S-Cysteinylglycine + L-Glutamate (R03916, EC 2.3.2.2). Catalysed by gamma-glutamyltranspeptidase / glutathione hydrolase: ggt2, XCV3578.
- R-S-Cysteinylglycine <=> S-Substituted L-cysteine. R-S-Cysteinylglycine + H2O <=> S-Substituted L-cysteine + Glycine (R04951, EC 3.4.11.1). Catalysed by leucyl aminopeptidase: pepA, pepA2.
- Glutathione disulfide <=> Glutathione. 2 Glutathione + NADP+ <=> Glutathione disulfide + NADPH + H+ (R00115, EC 1.8.1.7). Catalysed by glutathione reductase (NADPH): XCV2903.
- Glutathione disulfide <=> Glutathione. Hydrogen peroxide + 2 Glutathione <=> Glutathione disulfide + 2 H2O (R00274, EC 1.11.1.9). Catalysed by glutathione peroxidase: gpo (XCV1514), XCV1592, btuE (XCV4457).
- Glutathione disulfide <=> Glutathione. 2 Glutathione + ROOH <=> Glutathione disulfide + H2O + ROH (R12578, EC 1.11.1.27). Catalysed by glutaredoxin/glutathione-dependent peroxiredoxin: XCV1170.
- L-Fuculose 1-phosphate <=> Glycerone phosphate. L-Fuculose 1-phosphate <=> Glycerone phosphate + (S)-Lactaldehyde (R02262, EC 4.1.2.17). Catalysed by L-fuculose-phosphate aldolase: XCV4349.
- L-Fucose <=> L-Fucono-1,5-lactone. L-Fucose + NAD+ <=> L-Fucono-1,5-lactone + NADH + H+ (R08926, EC 1.1.1.122). Catalysed by D-threo-aldose 1-dehydrogenase: XCV0143, XCV4282.
